Terpenoid backbone biosynthesis in an organism or community that the file does not name
Subsystem of SRR9206036.asm1 (Gibbons-Lab/2021_microbiome_course_data), a genome-scale metabolic model of an organism or community that the file does not name. It holds 4 reactions and 3 genes.
The model file names no subsystems; reactions are grouped by the subsystem or pathway that their identifiers have in BiGG, VMH, KEGG or MetaCyc, so a group may be only a fragment of its pathway.

- Geranylgeranyl diphosphate + Isopentenyl diphosphate => All trans Pentaprenyl diphosphate + Diphosphate in the cytosol. Geranylgeranyltranstransferase (EC 2.5.1.81), encoded by k141_12_37 or k141_50_296. Rhea 25694, 25695; KEGG R07475; MetaNetX MNXR100137.
- Isopentenyl diphosphate + All trans Pentaprenyl diphosphate => All trans Hexaprenyl diphosphate + Diphosphate in the cytosol. Trans pentaprenyltranstransferase (EC 2.5.1.-), encoded by k141_50_296. Rhea 22632, 22633; KEGG R05613; MetaNetX MNXR103150.
- 2-C-methyl-D-erythritol 2,4-cyclodiphosphate + Reduced ferredoxin + H+ <=> Oxidized ferredoxin + 1-hydroxy-2-methyl-2-(E)-butenyl 4-diphosphate + H2O in the cytosol. MECDPDH4E, encoded by k141_12_46.
- 2-C-methyl-D-erythritol 2,4-cyclodiphosphate + NADPH => 1-hydroxy-2-methyl-2-(E)-butenyl 4-diphosphate + H2O + NADP+ in the cytosol. 2C-methyl-D-erythritol 2,4 cyclodiphosphate dehydratase, encoded by k141_12_46. MetaNetX MNXR101451.